EMBL GEMs Enterococcus pallens ATCC BAA 351: Murein Biosynthesis
Organism: Enterococcus pallens ATCC BAA 351
3 reactions and 5 genes.
The model file names no subsystems; reactions are grouped by the subsystem or pathway that their identifiers have in BiGG, VMH, KEGG or MetaCyc, so a group may be only a fragment of its pathway.

reaction | equation | compartment | EC | gene rule | PMID
MDDCP5pp: Murein D,D-carboxypeptidase (murein5p3p) (periplasm) | H2O + Two linked disacharide pentapeptide and tripeptide murein units (uncrosslinked, middle of chain) → D-Alanine + Two linked disacharide tetrapeptide and tripeptide murein units (uncrosslinked, middle of chain) | periplasm | 3.4.16.4 | WP_010757905.1 or WP_010760028.1 | -
MPTG: Murein polymerizing transglycosylase | 2 Undecaprenyl-diphospho-N-acetylmuramoyl-(N-acetylglucosamine)-L-ala-D-glu-meso-2,6-diaminopimeloyl-D-ala-D-ala [cytosol] → 2 H+ [cytosol] + 2 Undecaprenyl diphosphate [cytosol] + Two linked disacharide pentapeptide murein units (uncrosslinked, middle of chain) [periplasm] | several | - | WP_010756602.1 or WP_010759622.1 | -
MCTP1Bpp: Murein crosslinking transpeptidase 1B:(A2pm->A2pm) (periplasm) | Two linked disacharide pentapeptide murein units (uncrosslinked, middle of chain) → D-Alanyl-D-alanine + Two disacharide linked murein units, pentapeptide corsslinked tripeptide (A2pm->A2pm) (middle of chain) | periplasm | - | WP_010759510.1 | -

Genes: WP_010759510.1, WP_010757905.1, WP_010760028.1, WP_010756602.1, WP_010759622.1